One subsystem of Path2Models BMID000000142288, a genome-scale metabolic model of Riemerella anatipestifer RA-CH-1: 1 reaction and 1 gene.
The model assigns no subsystems; reactions are grouped by the KEGG pathway of their KEGG reaction, so a group may be only a fragment of its pathway. Arrows are two-way because the pipeline did not curate directions.

- 4 H(+) + acetate + 7-methyl-3-oxooct-6-enoyl-CoA OK <-> 4 H(+) + 3-hydroxy-3-(4-methylpent-3-en-1-yl)glutaryl-CoA(5-) in the intracellular. 3-hydroxy-3-(4-methylpent-3-en-1-yl)glutaryl-CoA acetate-lyase (7-methyl-3-oxooct-6-enoyl-CoA-forming) (EC 4.1.3.26, 4.1.3.4), encoded by B739_0500.

Subsystem: Geraniol degradation